4-hydroxyacetophenone degradation in an organism or community that the file does not name
Subsystem of Rectum.out.p_ctg.gfa.seq.fa.len.circular.fa.058 (ParkinsonLab/ChickenGIT_modeling), a genome-scale metabolic model of an organism or community that the file does not name. It holds 4 reactions and 1 gene.

1. 4-Hydroxymuconic-semialdehyde:NAD+ oxidoreductase (rxn03551_c0), EC 1.2.1.61
   H2O + NAD + 4-Hydroxymuconic semialdehyde → 2 H+ + NADH + Maleylacetate  (cytosol)
   Genes: Rectum_out_p_ctg_gfa_seq_fa_len_circular_595368_596795

2. 3-oxoadipate:NAD+ oxidoreductase (rxn02141_c0), EC 1.3.1.32
   H+ + NADH + Maleylacetate → NAD + 3-Oxoadipate  (cytosol)
   Genes: Rectum_out_p_ctg_gfa_seq_fa_len_circular_595368_596795

3. 3-oxoadipate:NADP+ oxidoreductase (rxn02142_c0), EC 1.3.1.32
   H+ + NADPH + Maleylacetate → NADP + 3-Oxoadipate  (cytosol)
   Genes: Rectum_out_p_ctg_gfa_seq_fa_len_circular_595368_596795

4. maleylacetate reductase (rxn16086_c0), EC 1.3.1.32
   H+ + NADH + 5-Methylmaleylacetate → NAD + 2-Methyl-3-oxoadipate  (cytosol)
   Genes: Rectum_out_p_ctg_gfa_seq_fa_len_circular_595368_596795